Lactobacillus acetotolerans strain UBA5231 (Tjmoutinho/Lactobacillus): Amino sugar and nucleotide sugar metabolism
Organism: Lactobacillus acetotolerans
12 reactions and 8 genes.
The model file names no subsystems; reactions are grouped by the subsystem or pathway that their identifiers have in BiGG, VMH, KEGG or MetaCyc, so a group may be only a fragment of its pathway.

reaction | equation | compartment | EC | gene rule | PMID
rxn02975_c: CDP-3,6-dideoxy-D-glucose 2-epimerase | CDPparatose <-> CDPtyvelose | cytosol | 5.1.3.10 | 1600_._21_._peg_._930 | -
rxn01484_c: N-Acetyl-D-glucosamine-6-phosphate amidohydrolase | H2O + N-Acetyl-D-glucosamine 6-phosphate <-> Acetate + D-Glucosamine phosphate | cytosol | 3.5.1.25 | 1600_._21_._peg_._220 | -
rxn00552_c: D-glucosamine-6-phosphate aminohydrolase (ketol isomerizing) | H2O + D-Glucosamine phosphate -> NH3 + D-fructose-6-phosphate | cytosol | 3.5.99.6 | 1600_._21_._peg_._1362 | -
rxn01485_c: D-Glucosamine 1-phosphate 1,6-phosphomutase | D-Glucosamine1-phosphate <-> D-Glucosamine phosphate | cytosol | 5.4.2.10 | 1600_._21_._peg_._154 | -
rxn02285_c: UDP-N-acetylmuramate:NADP+ oxidoreductase | NADP + UDP-MurNAc <-> NADPH + H+ + UDP-N-acetylglucosamine enolpyruvate | cytosol | 1.1.1.158, 1.3.1.98 | 1600_._21_._peg_._151 | -
rxn00461_c: Phosphoenolpyruvate:UDP-N-acetyl-D-glucosamine 1-carboxyvinyl-transferase | UDP-N-acetylglucosamine + Phosphoenolpyruvate <-> Phosphate + UDP-N-acetylglucosamine enolpyruvate | cytosol | 2.5.1.7 | 1600_._21_._peg_._11 | -
rxn03638_c: Acetyl-CoA:D-glucosamine-1-phosphate N-acetyltransferase | Acetyl-CoA + D-Glucosamine1-phosphate -> CoA + H+ + N-Acetyl-D-glucosamine1-phosphate | cytosol | 2.3.1.157 | 1600_._21_._peg_._531 and 1600_._21_._peg_._531 | -
rxn00293_c: UTP:N-acetyl-alpha-D-glucosamine-1-phosphate uridylyltransferase | UTP + N-Acetyl-D-glucosamine1-phosphate <-> PPi + UDP-N-acetylglucosamine | cytosol | 2.7.7.23 | 1600_._21_._peg_._531 and 1600_._21_._peg_._531 | -
rxn00292_c: UDP-N-acetyl-D-glucosamine 2-epimerase | H2O + UDP-N-acetylglucosamine -> UDP + N-Acetyl-D-mannosamine | cytosol | 3.2.1.183, 5.1.3.14 | 1600_._21_._peg_._930 | -
rxn00297_c: UDP-N-acetyl-D-glucosamine 2-epimerase | UDP-N-acetylglucosamine <-> UDP-N-acetyl-D-mannosamine | cytosol | 5.1.3.14 | 1600_._21_._peg_._930 | -
rxn00295_c: UDP-N-acetyl-D-glucosamine 4-epimerase | UDP-N-acetylglucosamine -> UDP-N-acetyl-D-galactosamine | cytosol | 5.1.3.2, 5.1.3.7 | - | -
rxn01455_c: ATP:D-galacturonate 1-phosphotransferase | ATP + D-Galacturonate <-> ADP + H+ + D-Galacturonate 1-phosphate | cytosol | 2.7.1.44 | 1600_._21_._peg_._505 | -

Genes: 1600_._21_._peg_._930, 1600_._21_._peg_._220, 1600_._21_._peg_._1362, 1600_._21_._peg_._151, 1600_._21_._peg_._11, 1600_._21_._peg_._531, 1600_._21_._peg_._505, 1600_._21_._peg_._154